A KEGG organism pathway
Organism: Vreelandella olivaria (Prokaryotes > Bacteria > other Gammaproteobacteria > Vreelandella)
The steps and any description are KEGG's general ones. This genome's genes are matched to them by orthology.

[Reaction sequence 1]
1. D-Ribulose 5-phosphate => D-Arabinose 5-phosphate. D-Arabinose 5-phosphate <=> D-Ribulose 5-phosphate (R01530, EC 5.3.1.13). Catalysed by arabinose-5-phosphate isomerase: HORIV_26130.
2. D-Arabinose 5-phosphate => 3-Deoxy-D-manno-octulosonate 8-phosphate. 3-Deoxy-D-manno-octulosonate 8-phosphate + Orthophosphate <=> Phosphoenolpyruvate + D-Arabinose 5-phosphate + H2O (R03254, EC 2.5.1.55). Catalysed by 2-dehydro-3-deoxyphosphooctonate aldolase (KDO 8-P synthase): HORIV_10880, HORIV_10890.
3. 3-Deoxy-D-manno-octulosonate 8-phosphate => 3-Deoxy-D-manno-octulosonate. 3-Deoxy-D-manno-octulosonate 8-phosphate + H2O <=> 3-Deoxy-D-manno-octulosonate + Orthophosphate (R03350, EC 3.1.3.45). Catalysed by 3-deoxy-D-manno-octulosonate 8-phosphate phosphatase (KDO 8-P phosphatase): HORIV_26110.
4. 3-Deoxy-D-manno-octulosonate => CMP-3-deoxy-D-manno-octulosonate. CTP + 3-Deoxy-D-manno-octulosonate <=> Diphosphate + CMP-3-deoxy-D-manno-octulosonate (R03351, EC 2.7.7.38). Catalysed by 3-deoxy-manno-octulosonate cytidylyltransferase (CMP-KDO synthetase): kdsB (HORIV_27030).

[Reaction sequence 2]
1. D-Glucose 1-phosphate => dTDP-glucose. dTTP + D-Glucose 1-phosphate <=> Diphosphate + dTDP-glucose (R02328, EC 2.7.7.24). Catalysed by glucose-1-phosphate thymidylyltransferase: HORIV_21310.
2. dTDP-glucose => dTDP-4-oxo-6-deoxy-D-glucose. dTDP-glucose <=> dTDP-4-oxo-6-deoxy-D-glucose + H2O (R06513, EC 4.2.1.46). Catalysed by dTDP-glucose 4,6-dehydratase: HORIV_21280.
3. dTDP-4-oxo-6-deoxy-D-glucose <=> dTDP-4-dehydro-beta-L-rhamnose (R06514, EC 5.1.3.13). Catalysed by dTDP-4-dehydrorhamnose 3,5-epimerase: HORIV_21330.
4. dTDP-4-dehydro-beta-L-rhamnose => dTDP-L-rhamnose. dTDP-L-rhamnose + NADP+ <=> dTDP-4-dehydro-beta-L-rhamnose + NADPH + H+ (R02777, EC 1.1.1.133). Catalysed by dTDP-4-dehydrorhamnose reductase: HORIV_01790, HORIV_21290.

[Reaction sequence 3]
1. 1,6-Anhydro-N-acetyl-beta-muramate => N-Acetylmuramic acid 6-phosphate. ATP + 1,6-Anhydro-N-acetyl-beta-muramate + H2O <=> ADP + N-Acetylmuramic acid 6-phosphate (R12755, EC 2.7.1.170). Catalysed by anhydro-N-acetylmuramic acid kinase: anmK (HORIV_05190).
2. N-Acetylmuramic acid 6-phosphate => N-Acetylmuramate. N-Acetylmuramic acid 6-phosphate + H2O <=> N-Acetylmuramate + Orthophosphate (R11785, EC 3.1.3.105). Catalysed by N-acetyl-D-muramate 6-phosphate phosphatase: HORIV_36680.
3. N-Acetylmuramate => N-Acetylmuramic acid alpha-1-phosphate. N-Acetylmuramate + ATP <=> N-Acetylmuramic acid alpha-1-phosphate + ADP (R11024, EC 2.7.1.221). Catalysed by N-acetylmuramate 1-kinase: HORIV_51680.
4. N-Acetylmuramic acid alpha-1-phosphate => UDP-N-acetylmuramate. N-Acetylmuramic acid alpha-1-phosphate + UTP <=> UDP-N-acetylmuramate + Diphosphate (R11025, EC 2.7.7.99). Catalysed by N-acetyl-alpha-D-muramate 1-phosphate uridylyltransferase: HORIV_51690.

[Reaction sequence 4 (genes listed for only part of it)]
1. D-Fructose 6-phosphate => D-Glucosamine 6-phosphate. L-Glutamine + D-Fructose 6-phosphate <=> L-Glutamate + D-Glucosamine 6-phosphate (R00768, EC 2.6.1.16). Catalysed by glutamine---fructose-6-phosphate transaminase (isomerizing): HORIV_18910.
2. D-Glucosamine 6-phosphate => alpha-D-Glucosamine 1-phosphate. alpha-D-Glucosamine 1-phosphate <=> D-Glucosamine 6-phosphate (R02060, EC 5.4.2.10). Catalysed by phosphoglucosamine mutase: glmM (HORIV_04700).
3. alpha-D-Glucosamine 1-phosphate => N-Acetyl-alpha-D-glucosamine 1-phosphate. Reaction R05332. No gene is listed for this step.
4. N-Acetyl-alpha-D-glucosamine 1-phosphate => UDP-N-acetyl-alpha-D-glucosamine. Reaction R00416. No gene is listed for this step.
5. UDP-N-acetyl-alpha-D-glucosamine => UDP-N-acetyl-3-(1-carboxyvinyl)-D-glucosamine. Phosphoenolpyruvate + UDP-N-acetyl-alpha-D-glucosamine <=> UDP-N-acetyl-3-(1-carboxyvinyl)-D-glucosamine + Orthophosphate (R00660, EC 2.5.1.7). Catalysed by UDP-N-acetylglucosamine 1-carboxyvinyltransferase: murA (HORIV_26210).
6. UDP-N-acetyl-3-(1-carboxyvinyl)-D-glucosamine => UDP-N-acetylmuramate. UDP-N-acetylmuramate + NAD+ <=> UDP-N-acetyl-3-(1-carboxyvinyl)-D-glucosamine + NADH + H+ (R03191, EC 1.3.1.98). Catalysed by UDP-N-acetylmuramate dehydrogenase: HORIV_27060. Alternatively: UDP-N-acetylmuramate + NADP+ <=> UDP-N-acetyl-3-(1-carboxyvinyl)-D-glucosamine + NADPH + H+ (R03192, EC 1.3.1.98). Catalysed by UDP-N-acetylmuramate dehydrogenase: HORIV_27060.

[Reaction sequence 5 (genes listed for only part of it)]
1. Sedoheptulose 7-phosphate <=> D-glycero-beta-D-manno-Heptose 7-phosphate (R05645, EC 5.3.1.28). Catalysed by D-sedoheptulose 7-phosphate isomerase: gmhA (HORIV_26430).
2. D-glycero-beta-D-manno-Heptose 7-phosphate => D-glycero-beta-D-manno-Heptose 1,7-bisphosphate. Reaction R05646. No gene is listed for this step.
3. D-glycero-beta-D-manno-Heptose 1,7-bisphosphate => D-glycero-beta-D-manno-Heptose 1-phosphate. D-glycero-beta-D-manno-Heptose 1,7-bisphosphate + H2O <=> D-glycero-beta-D-manno-Heptose 1-phosphate + Orthophosphate (R05647, EC 3.1.3.82). Catalysed by D-glycero-D-manno-heptose 1,7-bisphosphate phosphatase: gmhB (HORIV_00110).
4. D-glycero-beta-D-manno-Heptose 1-phosphate => ADP-D-glycero-beta-D-manno-heptose. Reaction R05644. No gene is listed for this step.
5. ADP-D-glycero-beta-D-manno-heptose <=> ADP-L-glycero-beta-D-manno-heptose (R05176, EC 5.1.3.20). Catalysed by ADP-L-glycero-D-manno-heptose 6-epimerase: hldD (HORIV_00160).

[Reaction sequence 6 (genes listed for only part of it)]
1. Sedoheptulose 7-phosphate <=> D-glycero-alpha-D-manno-Heptose 7-phosphate (R09769, EC 5.3.1.28). Catalysed by D-sedoheptulose 7-phosphate isomerase: gmhA.
2. D-glycero-alpha-D-manno-Heptose 7-phosphate => D-glycero-alpha-D-manno-Heptose 1,7-bisphosphate. Reaction R09770. No gene is listed for this step.
3. D-glycero-alpha-D-manno-Heptose 1,7-bisphosphate => D-glycero-alpha-D-manno-Heptose 1-phosphate. D-glycero-alpha-D-manno-Heptose 1,7-bisphosphate + H2O <=> D-glycero-alpha-D-manno-Heptose 1-phosphate + Orthophosphate (R09771, EC 3.1.3.83). Catalysed by D-glycero-D-manno-heptose 1,7-bisphosphate phosphatase: gmhB.
4. D-glycero-alpha-D-manno-Heptose 1-phosphate => GDP-D-glycero-alpha-D-manno-heptose. Reaction R09772. No gene is listed for this step.

[Further reactions]
* CDP-4-dehydro-6-deoxy-D-glucose => CDP-4-dehydro-3,6-dideoxy-D-glucose. CDP-4-dehydro-3,6-dideoxy-D-glucose + NAD+ + H2O <=> CDP-4-dehydro-6-deoxy-D-glucose + NADH + H+ (R03391, EC 1.17.1.1). Catalysed by CDP-4-dehydro-6-deoxyglucose reductase, E3: HORIV_07550.
* CDP-4-dehydro-6-deoxy-D-glucose => CDP-4-dehydro-3,6-dideoxy-D-glucose. CDP-4-dehydro-3,6-dideoxy-D-glucose + NADP+ + H2O <=> CDP-4-dehydro-6-deoxy-D-glucose + NADPH + H+ (R03392, EC 1.17.1.1). Catalysed by CDP-4-dehydro-6-deoxyglucose reductase, E3: HORIV_07550.
* D-Mannose 1-phosphate => GDP-mannose. GTP + D-Mannose 1-phosphate <=> Diphosphate + GDP-mannose (R00885, EC 2.7.7.13). Catalysed by mannose-1-phosphate guanylyltransferase: manC (HORIV_17790).
* D-Glucose 1-phosphate => UDP-glucose. UTP + D-Glucose 1-phosphate <=> Diphosphate + UDP-glucose (R00289, EC 2.7.7.9). Catalysed by UTP--glucose-1-phosphate uridylyltransferase: HORIV_36650.
* UDP-glucose => UDP-glucuronate. UDP-glucose + H2O + 2 NAD+ <=> UDP-glucuronate + 2 NADH + 2 H+ (R00286, EC 1.1.1.22). Catalysed by UDPglucose 6-dehydrogenase: HORIV_58710.
* UDP-glucose <=> UDP-alpha-D-galactose (R00291, EC 5.1.3.2). Catalysed by UDP-glucose 4-epimerase: HORIV_71460.
* alpha-D-Glucose 6-phosphate <=> D-Fructose 6-phosphate (R13199, EC 5.3.1.9). Catalysed by glucose-6-phosphate isomerase: HORIV_24420, HORIV_41930.
* N-Acetyl-D-glucosamine => N-Acetyl-alpha-D-glucosamine 1-phosphate. N-Acetyl-D-glucosamine + ATP <=> N-Acetyl-alpha-D-glucosamine 1-phosphate + ADP (R08968, EC 2.7.1.162, 2.7.1.-). Catalysed by N-acetylmuramate 1-kinase: HORIV_51680.
* D-Fructose => D-Fructose 6-phosphate. ATP + D-Fructose <=> ADP + D-Fructose 6-phosphate (R00760, EC 2.7.1.4). Catalysed by fructokinase: HORIV_41120.

Name of this pathway: Biosynthesis of nucleotide sugars - Vreelandella olivaria
KEGG pathway hol01250
Class: Pathway map

[Modules complete in this genome]
* CMP-KDO biosynthesis, ribulose-5P => CMP-KDO (M00063)
* dTDP-L-Rha biosynthesis, Glc-1P => dTDP-L-Rha (M00793)
* UDP-MurNAc biosynthesis, anhMurNAc => UDP-MurNAc (M00996)
